Propanoate metabolism in Chlamydia trachomatis serovar G (strain G/11222)
Subsystem of Path2Models BMID000000142437, a genome-scale metabolic model of Chlamydia trachomatis serovar G (strain G/11222). It holds 3 reactions and 6 genes.
The model assigns no subsystems; reactions are grouped by the KEGG pathway of their KEGG reaction, so a group may be only a fragment of its pathway. Arrows are two-way because the pipeline did not curate directions.

reaction | equation | compartment | EC | gene rule | PMID
Acetyl-CoA:carbon-dioxide ligase (ADP-forming) | H(+) + malonyl-CoA(5-) + ADP + phosphate <=> acetyl-CoA(4-) + ATP + bicarbonate | intracellular | 6.4.1.2 | G11222_00640 or G11222_00645 or G11222_01360 or G11222_01505 | -
Succinate:CoA ligase (ADP-forming) | ADP + phosphate + succinyl-CoA(5-) <=> CoA + succinate(2-) + ATP | intracellular | 6.2.1.4, 6.2.1.5 | G11222_04395 or G11222_04400 | -
Succinate:CoA ligase (GDP-forming) | H(+) + CoA + succinate(2-) + GTP <=> GDP(2-) + phosphate + succinyl-CoA(5-) | intracellular | 6.2.1.4 | G11222_04395 or G11222_04400 | -

Genes: G11222_04395, G11222_04400, G11222_00640, G11222_00645, G11222_01360, G11222_01505